One subsystem of Lactobacillus senmaizukei DSM 21775 = NBRC 103853 (Tjmoutinho/Lactobacillus), a genome-scale metabolic model of Levilactobacillus senmaizukei DSM 21775 = NBRC 103853: 18 reactions and 24 genes.
The model file names no subsystems; reactions are grouped by the subsystem or pathway that their identifiers have in BiGG, VMH, KEGG or MetaCyc, so a group may be only a fragment of its pathway.

reaction | equation | compartment | EC | gene rule | PMID
ITP:oxaloacetate carboxy-lyase (adding ITP; phosphoenolpyruvate-forming) | Oxaloacetate + ITP <-> CO2 + Phosphoenolpyruvate + IDP | cytosol | 4.1.1.32 | 1423803_._4_._peg_._1467 | -
ATP:pyruvate 2-O-phosphotransferase | ATP + Pyruvate <-> ADP + Phosphoenolpyruvate + H+ | cytosol | 2.7.1.40 | 1423803_._4_._peg_._1389 | -
2-phospho-D-glycerate hydro-lyase (phosphoenolpyruvate-forming) | 2-Phospho-D-glycerate <-> H2O + Phosphoenolpyruvate | cytosol | 4.2.1.11 | 1423803_._4_._peg_._762 | -
D-Glyceraldehyde-3-phosphate:NAD+ oxidoreductase(phosphorylating) | NAD + Phosphate + Glyceraldehyde3-phosphate <-> NADH + H+ + 1,3-Bisphospho-D-glycerate | cytosol | 1.2.1.12, 1.2.1.59 | 1423803_._4_._peg_._759 | -
ATP:3-phospho-D-glycerate 1-phosphotransferase | ATP + 3-Phosphoglycerate <-> ADP + 1,3-Bisphospho-D-glycerate | cytosol | 2.7.2.3 | 1423803_._4_._peg_._760 | -
GTP:oxaloacetate carboxy-lyase (adding GTP;phosphoenolpyruvate-forming) | Oxaloacetate + GTP -> CO2 + GDP + Phosphoenolpyruvate | cytosol | 4.1.1.32 | 1423803_._4_._peg_._1467 | -
(S)-Lactate:NAD+ oxidoreductase | NAD + L-Lactate <-> NADH + Pyruvate + H+ | cytosol | 1.1.1.27 | 1423803_._4_._peg_._1781 or 1423803_._4_._peg_._1781 | -
pyruvate:thiamin diphosphate acetaldehydetransferase (decarboxylating) | Pyruvate + TPP + H+ -> CO2 + 2-Hydroxyethyl-ThPP | cytosol | 1.2.4.1, 2.2.1.6, 4.1.1.1 | 1423803_._4_._peg_._354 and 1423803_._4_._peg_._355 | -
2-(alpha-Hydroxyethyl)thiamine diphosphate:lipoamide | Lipoamide + 2-Hydroxyethyl-ThPP <-> TPP + S-Acetyldihydrolipoamide | cytosol | 1.2.4.1 | 1423803_._4_._peg_._354 and 1423803_._4_._peg_._355 | -
acetyl-CoA:enzyme N6-(dihydrolipoyl)lysine S-acetyltransferase | Acetyl-CoA + Dihydrolipoamide <-> CoA + S-Acetyldihydrolipoamide | cytosol | 2.3.1.12 | 1423803_._4_._peg_._356 | -
D-glyceraldehyde-3-phosphate aldose-ketose-isomerase | Glyceraldehyde3-phosphate <-> Glycerone-phosphate | cytosol | 5.3.1.1 | 1423803_._4_._peg_._761 | -
2-Phospho-D-glycerate 2,3-phosphomutase | 2-Phospho-D-glycerate <-> 3-Phosphoglycerate | cytosol | 5.4.2.1, 5.4.2.11, 5.4.2.12 | 1423803_._4_._peg_._1661 or 1423803_._4_._peg_._174 | -
Ethanol:NAD+ oxidoreductase | NAD + Ethanol <-> NADH + H+ + Acetaldehyde | cytosol | 1.1.1.1, 1.1.1.71 | (1423803_._4_._peg_._1279 or 1423803_._4_._peg_._1968 or 1423803_._4_._peg_._2144 or 1423803_._4_._peg_._797 or 1423803_._4_._peg_._813 or 1423803_._4_._peg_._966) or (1423803_._4_._peg_._1279 or 1423803_._4_._peg_._1968 or 1423803_._4_._peg_._2144 or 1423803_._4_._peg_._797 or 1423803_._4_._peg_._813 or 1423803_._4_._peg_._966) | -
alpha-D-Glucose 1-phosphate 1,6-phosphomutase | Glucose-1-phosphate <-> D-glucose-6-phosphate | cytosol | 5.4.2.2, 5.4.2.5 | 1423803_._4_._peg_._42 or 1423803_._4_._peg_._1016 | -
alpha-D-Glucose 6-phosphate ketol-isomerase | D-glucose-6-phosphate <-> beta-D-Glucose 6-phosphate | cytosol | 5.1.3.15, 5.3.1.9 | 1423803_._4_._peg_._1355 | -
beta-D-Glucose 6-phosphate ketol-isomerase | beta-D-Glucose 6-phosphate <-> D-fructose-6-phosphate | cytosol | 5.3.1.9 | 1423803_._4_._peg_._1355 | -
ATP:beta-D-glucose 6-phosphotransferase | ATP + beta-D-Glucose <-> ADP + H+ + beta-D-Glucose 6-phosphate | cytosol | 2.7.1.1, 2.7.1.2 | 1423803_._4_._peg_._1439 | -
D-glucose 1-epimerase | D-Glucose <-> beta-D-Glucose | cytosol | 5.1.3.3 | 1423803_._4_._peg_._1070 or 1423803_._4_._peg_._43 | -

Subsystem: Glycolysis / Gluconeogenesis